One subsystem of AGORA2 Streptococcus agalactiae GB00588, a genome-scale metabolic model of Streptococcus agalactiae GB00588, version 2.01: 11 reactions and 11 genes.

reaction | equation | compartment | EC | gene rule | PMID
acetyl-CoA C-acyltransferase (butanoyl-CoA) (r) | Acetyl-CoA + Butanoyl-CoA <-> 3-Oxohexanoyl-CoA + CoA | cytosol | 2.3.1.16 | SAG0331_RS119860 or (SAG0331_RS119860 or WP_000796107.1) | -
acetyl-CoA C-acyltransferase (hexanoyl-CoA) (r) | Acetyl-CoA + Hexanoyl-CoA (n-C6:0CoA) <-> 3-Oxooctanoyl-CoA + CoA | cytosol | 2.3.1.16 | SAG0331_RS119860 | -
acetyl-CoA C-acyltransferase (octanoyl-CoA) (r) | Acetyl-CoA + Octanoyl-CoA (n-C8:0CoA) <-> 3-Oxodecanoyl-CoA + CoA | cytosol | 2.3.1.16 | SAG0331_RS119860 | -
acetyl-CoA C-acyltransferase (decanoyl-CoA) (r) | Acetyl-CoA + Decanoyl-CoA (n-C10:0CoA) <-> 3-Oxododecanoyl-CoA + CoA | cytosol | 2.3.1.16 | SAG0331_RS119860 | -
acetyl-CoA C-acyltransferase (dodecanoyl-CoA) (r) | Acetyl-CoA + Dodecanoyl-CoA (n-C12:0CoA) <-> 3-Oxotetradecanoyl-CoA + CoA | cytosol | 2.3.1.16 | SAG0331_RS119860 | -
acetyl-CoA C-acyltransferase (tetradecanoyl-CoA) (r) | Acetyl-CoA + Tetradecanoyl-CoA (n-C14:0CoA) <-> 3-oxopalmitoyl-CoA(4-) + CoA | cytosol | 2.3.1.16 | SAG0331_RS119860 | -
Acetyl Coenzyme A Acp Transacylase | acyl carrier protein + Acetyl-CoA <-> Acetyl-ACP + CoA | cytosol | 2.3.1.38 | SAG0331_RS119105 and (SAG0331_RS112030 or SAG0331_RS119130) | -
(3S)-3-Hydroxyacyl-CoA:NAD+ oxidoreductase | (S)-3-Hydroxyacyl-CoA + NAD+ <-> 3-Oxoacyl-CoA + H+ + NADH | cytosol | - | SAG0331_RS114145 | -
(S)-3-Hydroxybutanoyl-CoA:NADP+ oxidoreductase | 3-Hydroxybutanoyl-CoA + NADP+ <-> Acetoacetyl-CoA + 2 H+ + NADPH | cytosol | - | WP_000153115.1 or SAG0331_RS114145 | -
Malonyl Coenzyme A-Acp Transacylase | acyl carrier protein + Malonyl-CoA <-> CoA + Malonyl-[acyl-carrier protein] | cytosol | 2.3.1.85 | SAG0331_RS119120 or WP_001045399.1 | -
Palmitoyl-CoA:retinol O-acyltransferase | O2 + Palmitoyl-CoA (n-C16:0CoA) + All-trans-Retinol -> Retinyl Palmitate + CoA + H2O | cytosol | - | SAG0331_RS115170 or WP_032455382.1 | -

Subsystem: Fatty acid oxidation